Pentose phosphate pathway in Burkholderia gladioli
Subsystem of Burkholderia.gladioli_15_model (LanCong07/maize), a genome-scale metabolic model of Burkholderia gladioli. It holds 6 reactions and 1 gene.
The model file names no subsystems; reactions are grouped by the subsystem or pathway that their identifiers have in BiGG, VMH, KEGG or MetaCyc, so a group may be only a fragment of its pathway.

- 2-Dehydro-3-deoxy-D-gluconate 6-phosphate → Glyceraldehyde 3-phosphate + Pyruvate in the cytosol. 2-dehydro-3-deoxy-phosphogluconate aldolase (EC 4.1.2.14, 4.1.2.55), no gene assigned.
- Alpha-D-Ribose 5-phosphate + D-Xylulose 5-phosphate ⇌ Glyceraldehyde 3-phosphate + Sedoheptulose 7-phosphate in the cytosol. Transketolase (EC 2.2.1.1), no gene assigned.
- Sedoheptulose 1,7-bisphosphate ⇌ Dihydroxyacetone phosphate + D-Erythrose 4-phosphate in the cytosol. Sedoheptulose 1,7-bisphosphate D-glyceraldehyde-3-phosphate-lyase (EC 4.1.2.13), encoded by bin1_SPAdes_re_assembly_contigs_fa_43.
- Alpha-D-Ribose 5-phosphate ⇌ D-Ribulose 5-phosphate in the cytosol. Ribose-5-phosphate isomerase (EC 5.3.1.6), no gene assigned.
- D-Ribulose 5-phosphate ⇌ D-Xylulose 5-phosphate in the cytosol. Ribulose 5-phosphate 3-epimerase (EC 5.1.3.1), no gene assigned.
- H2O + Sedoheptulose 1,7-bisphosphate → Phosphate + Sedoheptulose 7-phosphate in the cytosol. Sedoheptulose-bisphosphatase (EC 3.1.3.11, 3.1.3.37), no gene assigned.